ethanolamine utilization in Streptococcus parasanguinis ATCC 15912
Subsystem of Generated by homology with MetaCyc database (JunGeng/Microbiota-D3), a genome-scale metabolic model of Streptococcus parasanguinis ATCC 15912. It holds 4 reactions and 4 genes.

1. alcohol dehydrogenase;ethanol dehydrogenase;NAD-dependent alcohol dehydrogenase;ethanol:NAD+ oxidoreductase, EC 1.1.1.1
   ethanol + NAD+ <=> acetaldehyde + NADH + H+  (system)
   Genes: adhE [WP_003015387.1] or adhP [WP_013904728.1]

2. acetaldehyde dehydrogenase (acylating);acetaldehyde dehydrogenase (acetylating);acylating aldehyde dehydrogenase, EC 1.2.1.10
   acetaldehyde + coenzyme A + NAD+ <=> acetyl-CoA + NADH + H+  (system)
   Genes: adhE [WP_003015387.1]

3. phosphate acetyltransferase;phosphotransacetylase, EC 2.3.1.8
   acetyl-CoA + phosphate <=> acetyl phosphate + coenzyme A  (system)
   Genes: pta [WP_013903525.1]

4. acetate kinase, EC 2.7.2.1
   acetate + ATP <=> acetyl phosphate + ADP  (system)
   Genes: HMPREF0833_RS08335 [WP_013904491.1]

Genes: adhE, adhP, HMPREF0833_RS08335, pta